Pathway: Biosynthesis of nucleotide sugars - Campylobacter porcelli
KEGG pathway camy01250
Organism: Campylobacter porcelli (Prokaryotes > Bacteria > Campylobacterota > Campylobacter)
Projected from a reference pathway through KEGG orthologs, so not all of it need apply to this organism.
Class: Pathway map

[UDP-MurNAc biosynthesis, Fru-6P => UDP-MurNAc (module M00995, complete in this genome)]
1) D-Fructose 6-phosphate => D-Glucosamine 6-phosphate. L-Glutamine + D-Fructose 6-phosphate <=> L-Glutamate + D-Glucosamine 6-phosphate (R00768, EC 2.6.1.16). Catalysed by glutamine---fructose-6-phosphate transaminase (isomerizing): glmS (CSUIS_0269).
2) D-Glucosamine 6-phosphate => alpha-D-Glucosamine 1-phosphate. alpha-D-Glucosamine 1-phosphate <=> D-Glucosamine 6-phosphate (R02060, EC 5.4.2.10). Catalysed by phosphoglucosamine mutase: glmM (CSUIS_1465).
3) alpha-D-Glucosamine 1-phosphate => N-Acetyl-alpha-D-glucosamine 1-phosphate. Acetyl-CoA + alpha-D-Glucosamine 1-phosphate <=> CoA + N-Acetyl-alpha-D-glucosamine 1-phosphate (R05332, EC 2.3.1.157). Catalysed by bifunctional UDP-N-acetylglucosamine pyrophosphorylase / glucosamine-1-phosphate N-acetyltransferase: glmU (CSUIS_0971).
4) N-Acetyl-alpha-D-glucosamine 1-phosphate => UDP-N-acetyl-alpha-D-glucosamine. UTP + N-Acetyl-alpha-D-glucosamine 1-phosphate <=> Diphosphate + UDP-N-acetyl-alpha-D-glucosamine (R00416, EC 2.7.7.23). Catalysed by bifunctional UDP-N-acetylglucosamine pyrophosphorylase / glucosamine-1-phosphate N-acetyltransferase: glmU.
5) UDP-N-acetyl-alpha-D-glucosamine => UDP-N-acetyl-3-(1-carboxyvinyl)-D-glucosamine. Phosphoenolpyruvate + UDP-N-acetyl-alpha-D-glucosamine <=> UDP-N-acetyl-3-(1-carboxyvinyl)-D-glucosamine + Orthophosphate (R00660, EC 2.5.1.7). Catalysed by UDP-N-acetylglucosamine 1-carboxyvinyltransferase: murA (CSUIS_0747).
6) UDP-N-acetyl-3-(1-carboxyvinyl)-D-glucosamine => UDP-N-acetylmuramate. UDP-N-acetylmuramate + NAD+ <=> UDP-N-acetyl-3-(1-carboxyvinyl)-D-glucosamine + NADH + H+ (R03191, EC 1.3.1.98). Catalysed by UDP-N-acetylmuramate dehydrogenase: murB (CSUIS_0099). Alternatively: UDP-N-acetylmuramate + NADP+ <=> UDP-N-acetyl-3-(1-carboxyvinyl)-D-glucosamine + NADPH + H+ (R03192, EC 1.3.1.98). Catalysed by UDP-N-acetylmuramate dehydrogenase: murB.

[ADP-LDmanHep biosynthesis, sedoheptulose-7P => ADP-LDmanHep (module M00064, complete in this genome)]
1) Sedoheptulose 7-phosphate <=> D-glycero-beta-D-manno-Heptose 7-phosphate (R05645, EC 5.3.1.28). Catalysed by D-sedoheptulose 7-phosphate isomerase: gmhA (CSUIS_1225).
2) D-glycero-beta-D-manno-Heptose 7-phosphate => D-glycero-beta-D-manno-Heptose 1,7-bisphosphate. ATP + D-glycero-beta-D-manno-Heptose 7-phosphate <=> ADP + D-glycero-beta-D-manno-Heptose 1,7-bisphosphate (R05646, EC 2.7.1.167). Catalysed by D-beta-D-heptose 7-phosphate kinase / D-beta-D-heptose 1-phosphate adenosyltransferase: waaE (CSUIS_1226).
3) D-glycero-beta-D-manno-Heptose 1,7-bisphosphate => D-glycero-beta-D-manno-Heptose 1-phosphate. D-glycero-beta-D-manno-Heptose 1,7-bisphosphate + H2O <=> D-glycero-beta-D-manno-Heptose 1-phosphate + Orthophosphate (R05647, EC 3.1.3.82). Catalysed by D-glycero-D-manno-heptose 1,7-bisphosphate phosphatase: gmhB (CSUIS_1228).
4) D-glycero-beta-D-manno-Heptose 1-phosphate => ADP-D-glycero-beta-D-manno-heptose. ATP + D-glycero-beta-D-manno-Heptose 1-phosphate <=> Diphosphate + ADP-D-glycero-beta-D-manno-heptose (R05644, EC 2.7.7.70). Catalysed by D-beta-D-heptose 7-phosphate kinase / D-beta-D-heptose 1-phosphate adenosyltransferase: waaE.
5) ADP-D-glycero-beta-D-manno-heptose <=> ADP-L-glycero-beta-D-manno-heptose (R05176, EC 5.1.3.20). Catalysed by ADP-L-glycero-D-manno-heptose 6-epimerase: waaD (CSUIS_1227).

[CMP-KDO biosynthesis, ribulose-5P => CMP-KDO (module M00063, complete in this genome)]
1) D-Ribulose 5-phosphate => D-Arabinose 5-phosphate. D-Arabinose 5-phosphate <=> D-Ribulose 5-phosphate (R01530, EC 5.3.1.13). Catalysed by arabinose-5-phosphate isomerase: kpsF (CSUIS_1655).
2) D-Arabinose 5-phosphate => 3-Deoxy-D-manno-octulosonate 8-phosphate. 3-Deoxy-D-manno-octulosonate 8-phosphate + Orthophosphate <=> Phosphoenolpyruvate + D-Arabinose 5-phosphate + H2O (R03254, EC 2.5.1.55). Catalysed by 2-dehydro-3-deoxyphosphooctonate aldolase (KDO 8-P synthase): kdsA (CSUIS_0428).
3) 3-Deoxy-D-manno-octulosonate 8-phosphate => 3-Deoxy-D-manno-octulosonate. 3-Deoxy-D-manno-octulosonate 8-phosphate + H2O <=> 3-Deoxy-D-manno-octulosonate + Orthophosphate (R03350, EC 3.1.3.45). Catalysed by 3-deoxy-D-manno-octulosonate 8-phosphate phosphatase (KDO 8-P phosphatase): kdsC (CSUIS_1136).
4) 3-Deoxy-D-manno-octulosonate => CMP-3-deoxy-D-manno-octulosonate. CTP + 3-Deoxy-D-manno-octulosonate <=> Diphosphate + CMP-3-deoxy-D-manno-octulosonate (R03351, EC 2.7.7.38). Catalysed by 3-deoxy-manno-octulosonate cytidylyltransferase (CMP-KDO synthetase): kdsB (CSUIS_0804).

[dTDP-L-Rha biosynthesis, Glc-1P => dTDP-L-Rha (module M00793, complete in this genome)]
1) D-Glucose 1-phosphate => dTDP-glucose. dTTP + D-Glucose 1-phosphate <=> Diphosphate + dTDP-glucose (R02328, EC 2.7.7.24). Catalysed by glucose-1-phosphate thymidylyltransferase: CSUIS_1352.
2) dTDP-glucose => dTDP-4-oxo-6-deoxy-D-glucose. dTDP-glucose <=> dTDP-4-oxo-6-deoxy-D-glucose + H2O (R06513, EC 4.2.1.46). Catalysed by dTDP-glucose 4,6-dehydratase: CSUIS_1349.
3) dTDP-4-oxo-6-deoxy-D-glucose <=> dTDP-4-dehydro-beta-L-rhamnose (R06514, EC 5.1.3.13). Catalysed by dTDP-4-dehydrorhamnose 3,5-epimerase: CSUIS_1351.
4) dTDP-4-dehydro-beta-L-rhamnose => dTDP-L-rhamnose. dTDP-L-rhamnose + NADP+ <=> dTDP-4-dehydro-beta-L-rhamnose + NADPH + H+ (R02777, EC 1.1.1.133). Catalysed by dTDP-4-dehydrorhamnose reductase: CSUIS_1350.

[UDP-BacNAc4NAc biosynthesis, UDP-GlcNAc => UDP-BacNAc4NAc (module M01010, complete in this genome)]
1) UDP-N-acetyl-alpha-D-glucosamine => UDP-2-acetamido-4-dehydro-2,6-dideoxyglucose. UDP-N-acetyl-alpha-D-glucosamine <=> UDP-2-acetamido-4-dehydro-2,6-dideoxyglucose + H2O (R10266, EC 4.2.1.135). Catalysed by UDP-N-acetylglucosamine 4,6-dehydratase: pglF (CSUIS_1213).
2) UDP-2-acetamido-4-dehydro-2,6-dideoxyglucose => UDP-2-acetamido-4-amino-2,4,6-trideoxy-alpha-D-glucose. UDP-2-acetamido-4-amino-2,4,6-trideoxy-alpha-D-glucose + 2-Oxoglutarate <=> UDP-2-acetamido-4-dehydro-2,6-dideoxyglucose + L-Glutamate (R04529, EC 2.6.1.34). Catalysed by UDP-N-acetylbacillosamine transaminase: pglE (CSUIS_1214).
3) UDP-2-acetamido-4-amino-2,4,6-trideoxy-alpha-D-glucose => UDP-N,N'-diacetylbacillosamine. UDP-2-acetamido-4-amino-2,4,6-trideoxy-alpha-D-glucose + Acetyl-CoA <=> UDP-N,N'-diacetylbacillosamine + CoA (R10099, EC 2.3.1.203). Catalysed by UDP-N-acetylbacillosamine N-acetyltransferase: pglD (CSUIS_0202).

[CMP-Pse5Ac7Ac biosynthesis, UDP-GlcNAc => CMP-Pse5Ac7Ac (module M01007, partly present)]
1) UDP-N-acetyl-alpha-D-glucosamine => UDP-2-acetamido-2,6-dideoxy-beta-L-arabino-hexos-4-ulose. UDP-N-acetyl-alpha-D-glucosamine <=> UDP-2-acetamido-2,6-dideoxy-beta-L-arabino-hexos-4-ulose + H2O (R09697, EC 4.2.1.115). Catalysed by UDP-N-acetylglucosamine 4,6-dehydratase: pseB (CSUIS_1450).
2) UDP-2-acetamido-2,6-dideoxy-beta-L-arabino-hexos-4-ulose => UDP-4-amino-4,6-dideoxy-N-acetyl-beta-L-altrosamine. UDP-4-amino-4,6-dideoxy-N-acetyl-beta-L-altrosamine + 2-Oxoglutarate <=> UDP-2-acetamido-2,6-dideoxy-beta-L-arabino-hexos-4-ulose + L-Glutamate (R09825, EC 2.6.1.92). Catalysed by UDP-4-amino-4,6-dideoxy-L-N-acetyl-beta-L-altrosamine transaminase: pseC (CSUIS_0257).
3) UDP-4-amino-4,6-dideoxy-N-acetyl-beta-L-altrosamine => UDP-2,4-bis(acetamido)-2,4,6-trideoxy-beta-L-altropyranose. UDP-4-amino-4,6-dideoxy-N-acetyl-beta-L-altrosamine + Acetyl-CoA <=> UDP-2,4-bis(acetamido)-2,4,6-trideoxy-beta-L-altropyranose + CoA (R09842, EC 2.3.1.202). Catalysed by UDP-4-amino-4,6-dideoxy-N-acetyl-beta-L-altrosamine N-acetyltransferase: pseH (CSUIS_1216).
4) UDP-2,4-bis(acetamido)-2,4,6-trideoxy-beta-L-altropyranose => 2,4-Bis(acetamido)-2,4,6-trideoxy-beta-L-altropyranose. Reaction R09834. No gene is listed for this step.
5) 2,4-Bis(acetamido)-2,4,6-trideoxy-beta-L-altropyranose => Pseudaminic acid. 2,4-Bis(acetamido)-2,4,6-trideoxy-beta-L-altropyranose + Phosphoenolpyruvate + H2O <=> Pseudaminic acid + Orthophosphate (R09841, EC 2.5.1.97). Catalysed by pseudaminic acid synthase: pseI (CSUIS_1327).
6) Pseudaminic acid => CMP-pseudaminic acid. Pseudaminic acid + CTP <=> CMP-pseudaminic acid + Diphosphate (R09843, EC 2.7.7.81). Catalysed by pseudaminic acid cytidylyltransferase: pseF (CSUIS_1322).

[UDP-Glc biosynthesis, Glc => UDP-Glc (module M00549, partly present)]
1) alpha-D-Glucose => alpha-D-Glucose 6-phosphate. Reaction R01786 or R02189. No gene is listed for this step.
2) alpha-D-Glucose 6-phosphate => D-Glucose 1-phosphate. D-Glucose 1-phosphate <=> alpha-D-Glucose 6-phosphate (R00959, EC 5.4.2.2). Catalysed by phosphomannomutase / phosphoglucomutase: CSUIS_1034.
3) D-Glucose 1-phosphate => UDP-glucose. UTP + D-Glucose 1-phosphate <=> Diphosphate + UDP-glucose (R00289, EC 2.7.7.9). Catalysed by UTP--glucose-1-phosphate uridylyltransferase: galU (CSUIS_1054).

[GDP-DDmanHep biosynthesis, sedoheptulose-7P => GDP-DDmanHep (module M01028, partly present)]
1) Sedoheptulose 7-phosphate <=> D-glycero-alpha-D-manno-Heptose 7-phosphate (R09769, EC 5.3.1.28). Catalysed by D-sedoheptulose 7-phosphate isomerase: gmhA.
2) D-glycero-alpha-D-manno-Heptose 7-phosphate => D-glycero-alpha-D-manno-Heptose 1,7-bisphosphate. Reaction R09770. No gene is listed for this step.
3) D-glycero-alpha-D-manno-Heptose 1,7-bisphosphate => D-glycero-alpha-D-manno-Heptose 1-phosphate. D-glycero-alpha-D-manno-Heptose 1,7-bisphosphate + H2O <=> D-glycero-alpha-D-manno-Heptose 1-phosphate + Orthophosphate (R09771, EC 3.1.3.83). Catalysed by D-glycero-D-manno-heptose 1,7-bisphosphate phosphatase: gmhB.
4) D-glycero-alpha-D-manno-Heptose 1-phosphate => GDP-D-glycero-alpha-D-manno-heptose. Reaction R09772. No gene is listed for this step.

[CMP-Leg5Ac7Ac biosynthesis, UDP-BacNAc4NAc => CMP-Leg5Ac7Ac (module M01011, partly present)]
1) UDP-N,N'-diacetylbacillosamine => 2,4-Diacetamido-2,4,6-trideoxy-D-mannopyranose. Reaction R10187. No gene is listed for this step.
2) 2,4-Diacetamido-2,4,6-trideoxy-D-mannopyranose => N,N'-Diacetyllegionaminate. 2,4-Diacetamido-2,4,6-trideoxy-D-mannopyranose + Phosphoenolpyruvate + H2O <=> N,N'-Diacetyllegionaminate + Orthophosphate (R10304, EC 2.5.1.101). Catalysed by N,N'-diacetyllegionaminate synthase: legI (CSUIS_1328).
3) N,N'-Diacetyllegionaminate => CMP-N,N'-diacetyllegionaminate. CTP + N,N'-Diacetyllegionaminate <=> CMP-N,N'-diacetyllegionaminate + Diphosphate (R10182, EC 2.7.7.82). Catalysed by CMP-N,N'-diacetyllegionaminic acid synthase: legF (CSUIS_1332).

[Further reactions]
D-Mannose 6-phosphate <=> D-Mannose 1-phosphate (R01818, EC 5.4.2.8). Catalysed by phosphomannomutase / phosphoglucomutase: CSUIS_1034.
UDP-N-acetyl-alpha-D-glucosamine <=> UDP-N-acetyl-D-mannosamine (R00420, EC 5.1.3.14). Catalysed by UDP-N-acetylglucosamine 2-epimerase (non-hydrolysing): CSUIS_1547.
UDP-glucose <=> UDP-alpha-D-galactose (R00291, EC 5.1.3.2). Catalysed by UDP-glucose 4-epimerase: gne (CSUIS_0219).
alpha-D-Glucose 6-phosphate <=> D-Fructose 6-phosphate (R13199, EC 5.3.1.9). Catalysed by glucose-6-phosphate isomerase: pgi (CSUIS_1053).

[Modules complete in this genome]
CMP-KDO biosynthesis, ribulose-5P => CMP-KDO (M00063)
ADP-LDmanHep biosynthesis, sedoheptulose-7P => ADP-LDmanHep (M00064)
dTDP-L-Rha biosynthesis, Glc-1P => dTDP-L-Rha (M00793)
UDP-GlcNAc biosynthesis, prokaryotes, Fru-6P => UDP-GlcNAc (M00909)
UDP-MurNAc biosynthesis, Fru-6P => UDP-MurNAc (M00995)
UDP-BacNAc4NAc biosynthesis, UDP-GlcNAc => UDP-BacNAc4NAc (M01010)
